A KEGG organism pathway
Organism: Bradyrhizobium genosp. L (Prokaryotes > Bacteria > Alphaproteobacteria > Bradyrhizobium)
Projected from a reference pathway through KEGG orthologs, so not all of it need apply to this organism.

## Reactions
* D-Glucose 1-phosphate => dTDP-glucose. dTTP + D-Glucose 1-phosphate <=> Diphosphate + dTDP-glucose (R02328, EC 2.7.7.24). Catalysed by glucose-1-phosphate thymidylyltransferase: rfbA (IC762_09745), rfbA (IC762_12655).
* dTDP-glucose => dTDP-4-oxo-6-deoxy-D-glucose. dTDP-glucose <=> dTDP-4-oxo-6-deoxy-D-glucose + H2O (R06513, EC 4.2.1.46). Catalysed by dTDP-glucose 4,6-dehydratase: rfbB (IC762_09735), rfbB (IC762_12650).

The pathway described above: Acarbose and validamycin biosynthesis - Bradyrhizobium genosp. L
KEGG pathway bgk00525
Class: Metabolism > Biosynthesis of other secondary metabolites
